A KEGG organism pathway
Organism: Desulfosporosinus meridiei (Prokaryotes > Bacteria > Clostridia > Desulfosporosinus)
The steps and any description are KEGG's general ones. This genome's genes are matched to them by orthology.

## Reaction sequence 1
Step 1: UMP <=> UDP. ATP + UMP <=> ADP + UDP (R00158, EC 2.7.4.22). Catalysed by uridylate kinase: Desmer_3690.
Step 2: UDP <=> UTP. ATP + UDP <=> ADP + UTP (R00156, EC 2.7.4.6). Catalysed by nucleoside-diphosphate kinase: Desmer_0076.
Step 3: UTP => CTP. ATP + UTP + Ammonia <=> ADP + Orthophosphate + CTP (R00571, EC 6.3.4.2). Catalysed by CTP synthase: Desmer_4585. Alternatively: ATP + UTP + L-Glutamine + H2O <=> ADP + Orthophosphate + CTP + L-Glutamate (R00573, EC 6.3.4.2). Catalysed by CTP synthase: Desmer_4585.
Step 4: CTP <=> CDP. ATP + CDP <=> ADP + CTP (R00570, EC 2.7.4.6). Catalysed by nucleoside-diphosphate kinase: Desmer_0076.

## Reaction sequence 2
Step 1: L-Aspartate => Iminoaspartate. L-Aspartate + Oxygen <=> Iminoaspartate + Hydrogen peroxide (R00481, EC 1.4.3.16). Catalysed by L-aspartate oxidase: Desmer_0087.
Step 2: Iminoaspartate => Quinolinate. Quinolinate + 2 H2O + Orthophosphate <=> Iminoaspartate + Glycerone phosphate (R04292, EC 2.5.1.72). Catalysed by quinolinate synthase: Desmer_0086.
Step 3: Quinolinate => Nicotinate D-ribonucleotide. Nicotinate D-ribonucleotide + Diphosphate + CO2 <=> Quinolinate + 5-Phospho-alpha-D-ribose 1-diphosphate (R03348, EC 2.4.2.19). Catalysed by nicotinate-nucleotide pyrophosphorylase (carboxylating): Desmer_0088.
Step 4: Nicotinate D-ribonucleotide => Deamino-NAD+. ATP + Nicotinate D-ribonucleotide <=> Diphosphate + Deamino-NAD+ (R03005, EC 2.7.7.18). Catalysed by nicotinate-nucleotide adenylyltransferase: Desmer_2368, Desmer_4037.
Step 5: Deamino-NAD+ => NAD+. ATP + Deamino-NAD+ + Ammonia <=> AMP + Diphosphate + NAD+ (R00189, EC 6.3.1.5). Catalysed by NAD+ synthase: Desmer_0299, Desmer_2369.

## Reaction sequence 3
Step 1: L-Valine <=> 3-Methyl-2-oxobutanoic acid. L-Valine + 2-Oxoglutarate <=> 3-Methyl-2-oxobutanoic acid + L-Glutamate (R01214, EC 2.6.1.42). Catalysed by branched-chain amino acid aminotransferase: Desmer_1477, Desmer_2798.
Step 2: 3-Methyl-2-oxobutanoic acid => 2-Dehydropantoate. 5,10-Methylenetetrahydrofolate + 3-Methyl-2-oxobutanoic acid + H2O <=> Tetrahydrofolate + 2-Dehydropantoate (R01226, EC 2.1.2.11). Catalysed by 3-methyl-2-oxobutanoate hydroxymethyltransferase: Desmer_2614, Desmer_3217.
Step 3: 2-Dehydropantoate => (R)-Pantoate. (R)-Pantoate + NADP+ <=> 2-Dehydropantoate + NADPH + H+ (R02472, EC 1.1.1.169). Catalysed by 2-dehydropantoate 2-reductase: Desmer_3149, Desmer_3545.
Step 4: New starting compound: L-Aspartate => beta-Alanine. L-Aspartate <=> beta-Alanine + CO2 (R00489, EC 4.1.1.11). Catalysed by aspartate 1-decarboxylase: Desmer_0085.
Step 5: (R)-Pantoate + beta-Alanine => Pantothenate. ATP + (R)-Pantoate + beta-Alanine <=> AMP + Diphosphate + Pantothenate (R02473, EC 6.3.2.1). Catalysed by pantoate--beta-alanine ligase: Desmer_0084.

## Reaction sequence 4
Step 1: Pantothenate => D-4'-Phosphopantothenate. ATP + Pantothenate <=> ADP + D-4'-Phosphopantothenate (R03018, EC 2.7.1.33). Catalysed by type III pantothenate kinase: Desmer_0090.
Step 2: D-4'-Phosphopantothenate => (R)-4'-Phosphopantothenoyl-L-cysteine. CTP + D-4'-Phosphopantothenate + L-Cysteine <=> CMP + Diphosphate + (R)-4'-Phosphopantothenoyl-L-cysteine (R04231, EC 6.3.2.5). Catalysed by phosphopantothenoylcysteine decarboxylase / phosphopantothenate---cysteine ligase: Desmer_3790.
Step 3: (R)-4'-Phosphopantothenoyl-L-cysteine => Pantetheine 4'-phosphate. (R)-4'-Phosphopantothenoyl-L-cysteine <=> Pantetheine 4'-phosphate + CO2 (R03269, EC 4.1.1.36). Catalysed by phosphopantothenoylcysteine decarboxylase / phosphopantothenate---cysteine ligase: Desmer_3790.
Step 4: Pantetheine 4'-phosphate => Dephospho-CoA. ATP + Pantetheine 4'-phosphate <=> Diphosphate + Dephospho-CoA (R03035, EC 2.7.7.3). Catalysed by pantetheine-phosphate adenylyltransferase: Desmer_2859.
Step 5: Dephospho-CoA => CoA. ATP + Dephospho-CoA <=> ADP + CoA (R00130, EC 2.7.1.24). Catalysed by dephospho-CoA kinase: Desmer_2824.

## Reaction sequence 5
Step 1: IMP => N6-(1,2-Dicarboxyethyl)-AMP. GTP + IMP + L-Aspartate <=> GDP + Orthophosphate + N6-(1,2-Dicarboxyethyl)-AMP (R01135, EC 6.3.4.4). Catalysed by adenylosuccinate synthase: Desmer_4628.
Step 2: N6-(1,2-Dicarboxyethyl)-AMP => AMP. N6-(1,2-Dicarboxyethyl)-AMP <=> Fumarate + AMP (R01083, EC 4.3.2.2). Catalysed by adenylosuccinate lyase: Desmer_0735, Desmer_4629.
Step 3: AMP => ADP. ATP + AMP <=> 2 ADP (R00127, EC 2.7.4.3). Catalysed by adenylate kinase: Desmer_0267.
Step 4: ADP => ATP. ATP + NDP <=> ADP + Nucleoside triphosphate (R00331, EC 2.7.4.6). Catalysed by nucleoside-diphosphate kinase: Desmer_0076.

## Reaction sequence 6
Step 1: Tetrahydrofolate => 5,10-Methylenetetrahydrofolate. 5,10-Methylenetetrahydrofolate + Glycine + H2O <=> Tetrahydrofolate + L-Serine (R00945, EC 2.1.2.1). Catalysed by glycine hydroxymethyltransferase: Desmer_3361, Desmer_4568.
Step 2: 5,10-Methylenetetrahydrofolate <=> 5,10-Methenyltetrahydrofolate. 5,10-Methylenetetrahydrofolate + NADP+ <=> 5,10-Methenyltetrahydrofolate + NADPH (R01220, EC 1.5.1.5). Catalysed by methylenetetrahydrofolate dehydrogenase (NADP+) / methenyltetrahydrofolate cyclohydrolase: Desmer_1029.
Step 3: 5,10-Methenyltetrahydrofolate <=> 10-Formyltetrahydrofolate. 5,10-Methenyltetrahydrofolate + H2O <=> 10-Formyltetrahydrofolate + H+ (R01655, EC 3.5.4.9). Catalysed by methylenetetrahydrofolate dehydrogenase (NADP+) / methenyltetrahydrofolate cyclohydrolase: Desmer_1029; methenyltetrahydrofolate cyclohydrolase: Desmer_1030, Desmer_4008.
Step 4: 10-Formyltetrahydrofolate => Tetrahydrofolate. Tetrahydrofolate + Formate + ATP <=> ADP + Orthophosphate + 10-Formyltetrahydrofolate (R00943, EC 6.3.4.3). Catalysed by formate--tetrahydrofolate ligase: Desmer_0073, Desmer_3484.

## Reaction sequence 7
Step 1: Siroheme => 12,18-Didecarboxysiroheme. Siroheme <=> 12,18-Didecarboxysiroheme + 2 CO2 (R12000, EC 4.1.1.111). Catalysed by siroheme decarboxylase: Desmer_1213.
Step 2: 12,18-Didecarboxysiroheme <=> Fe-coproporphyrin III (R12001). Catalysed by Fe-coproporphyrin III synthase: Desmer_1210.
Step 3: Fe-coproporphyrin III => Heme. Fe-coproporphyrin III + 2 S-Adenosyl-L-methionine <=> Heme + 2 CO2 + 2 5'-Deoxyadenosine + 2 L-Methionine (R12002, EC 1.3.98.6). Catalysed by AdoMet-dependent heme synthase: Desmer_1940.

## Reaction sequence 8 (genes listed for only part of it)
Step 1: Uroporphyrinogen III => Precorrin 2. 2 S-Adenosyl-L-methionine + Uroporphyrinogen III <=> 2 S-Adenosyl-L-homocysteine + Precorrin 2 (R03194, EC 2.1.1.107). Catalysed by uroporphyrinogen III methyltransferase / synthase: Desmer_1209.
Step 2: Precorrin 2 => Sirohydrochlorin. Precorrin 2 + NAD+ <=> Sirohydrochlorin + NADH + H+ (R03947, EC 1.3.1.76). Catalysed by precorrin-2 dehydrogenase: Desmer_1206.
Step 3: Sirohydrochlorin => Cobalt-sirohydrochlorin. Reaction R05807. No gene is listed for this step.
Step 4: Cobalt-sirohydrochlorin => Cobalt-factor III. Cobalt-sirohydrochlorin + S-Adenosyl-L-methionine <=> Cobalt-factor III + S-Adenosyl-L-homocysteine (R05808, EC 2.1.1.151). Catalysed by precorrin-2/cobalt-factor-2 C20-methyltransferase: Desmer_2189.
Step 5: Cobalt-factor III => Cobalt-precorrin 4. S-Adenosyl-L-methionine + Cobalt-factor III + Reduced acceptor <=> S-Adenosyl-L-homocysteine + Cobalt-precorrin 4 + Acceptor (R11580, EC 2.1.1.272). Catalysed by precorrin-3B C17-methyltransferase / cobalt-factor III methyltransferase: Desmer_2192.
Step 6: Cobalt-precorrin 4 => Cobalt-precorrin 5A. Cobalt-precorrin 4 + S-Adenosyl-L-methionine <=> Cobalt-precorrin 5A + S-Adenosyl-L-homocysteine (R05810, EC 2.1.1.271). Catalysed by precorrin-4/cobalt-precorrin-4 C11-methyltransferase: Desmer_2190.
Step 7: Cobalt-precorrin 5A => Cobalt-precorrin 5B. Cobalt-precorrin 5A + H2O <=> Cobalt-precorrin 5B + Acetaldehyde (R07772, EC 3.7.1.12). Catalysed by cobalt-precorrin 5A hydrolase: Desmer_2191.
Step 8: Cobalt-precorrin 5B => Cobalt-precorrin 6. Cobalt-precorrin 5B + S-Adenosyl-L-methionine <=> Cobalt-precorrin 6 + S-Adenosyl-L-homocysteine (R07773, EC 2.1.1.195). Catalysed by cobalt-precorrin-5B (C1)-methyltransferase: Desmer_2182.
Step 9: Cobalt-precorrin 6 => Cobalt-dihydro-precorrin 6. Cobalt-precorrin 6 + NADH + H+ <=> Cobalt-dihydro-precorrin 6 + NAD+ (R05812, EC 1.3.1.106). Catalysed by precorrin-6A/cobalt-precorrin-6A reductase: Desmer_0508, Desmer_2193, Desmer_3643.
Step 10: Cobalt-dihydro-precorrin 6 => Cobalt-precorrin 7. Cobalt-dihydro-precorrin 6 + S-Adenosyl-L-methionine <=> Cobalt-precorrin 7 + S-Adenosyl-L-homocysteine + CO2 (R07774, EC 2.1.1.196). Catalysed by precorrin-6B C5,15-methyltransferase / cobalt-precorrin-6B C5,C15-methyltransferase: Desmer_2188.
Step 11: Cobalt-precorrin 7 => Cobalt-precorrin 8. Cobalt-precorrin 7 + S-Adenosyl-L-methionine <=> Cobalt-precorrin 8 + S-Adenosyl-L-homocysteine (R07775, EC 2.1.1.289). Catalysed by precorrin-6B C5,15-methyltransferase / cobalt-precorrin-6B C5,C15-methyltransferase: Desmer_2188.
Step 12: Cobalt-precorrin 8 <=> Cobyrinate (R05814, EC 5.4.99.60). Catalysed by precorrin-8X/cobalt-precorrin-8 methylmutase: Desmer_2195.
Step 13: Cobyrinate => Cob(II)yrinate a,c diamide. Cobyrinate + 2 L-Glutamine + 2 ATP + 2 H2O <=> Cob(II)yrinate a,c diamide + 2 L-Glutamate + 2 ADP + 2 Orthophosphate (R05815, EC 6.3.5.11). Catalysed by cobyrinic acid a,c-diamide synthase: Desmer_2198, Desmer_2564.

## Reaction sequence 9 (genes listed for only part of it)
Step 1: Cob(II)yrinate a,c diamide => Adenosyl cobyrinate a,c diamide. 2 ATP + 2 Cob(II)yrinate a,c diamide + [Reduced NADPH---hemoprotein reductase] <=> 2 Triphosphate + 2 Adenosyl cobyrinate a,c diamide + [Oxidized NADPH---hemoprotein reductase] (R12184, EC 2.5.1.17). Catalysed by cob(I)alamin adenosyltransferase: Desmer_0441, Desmer_2630.
Step 2: Adenosyl cobyrinate a,c diamide => Adenosyl cobyrinate hexaamide. Adenosyl cobyrinate a,c diamide + 4 L-Glutamine + 4 ATP + 4 H2O <=> Adenosyl cobyrinate hexaamide + 4 L-Glutamate + 4 Orthophosphate + 4 ADP (R05225, EC 6.3.5.10). Catalysed by adenosylcobyric acid synthase: Desmer_2196.
Step 3: Adenosyl cobyrinate hexaamide => Adenosyl cobinamide. ATP + Adenosyl cobyrinate hexaamide + (R)-1-Aminopropan-2-ol <=> ADP + Orthophosphate + Adenosyl cobinamide (R07302, EC 6.3.1.10). Catalysed by adenosylcobinamide-phosphate synthase: Desmer_2197.
Step 4: Adenosyl cobinamide => Adenosyl cobinamide phosphate. Adenosyl cobinamide + ATP <=> Adenosyl cobinamide phosphate + ADP (R05221, EC 2.7.1.156). Catalysed by adenosylcobinamide kinase / adenosylcobinamide-phosphate guanylyltransferase: Desmer_1442. Alternatively: Adenosyl cobinamide + GTP <=> Adenosyl cobinamide phosphate + GDP (R06558, EC 2.7.1.156). Catalysed by adenosylcobinamide kinase / adenosylcobinamide-phosphate guanylyltransferase: Desmer_1442.
* Alternative to steps 3-4: Adenosyl cobyrinate hexaamide => Adenosyl cobinamide phosphate. Adenosyl cobyrinate hexaamide + D-1-Aminopropan-2-ol O-phosphate + ATP <=> Adenosyl cobinamide phosphate + ADP + Orthophosphate (R06529, EC 6.3.1.10). Catalysed by adenosylcobinamide-phosphate synthase: Desmer_2197.
Step 5: Adenosyl cobinamide phosphate => Adenosine-GDP-cobinamide. Adenosyl cobinamide phosphate + GTP <=> Adenosine-GDP-cobinamide + Diphosphate (R05222, EC 2.7.7.62). Catalysed by adenosylcobinamide kinase / adenosylcobinamide-phosphate guanylyltransferase: Desmer_1442.
Step 6: New starting compound: Dimethylbenzimidazole => N1-(5-Phospho-alpha-D-ribosyl)-5,6-dimethylbenzimidazole. Nicotinate D-ribonucleotide + Dimethylbenzimidazole <=> Nicotinate + N1-(5-Phospho-alpha-D-ribosyl)-5,6-dimethylbenzimidazole + H+ (R04148, EC 2.4.2.21). Catalysed by nicotinate-nucleotide--dimethylbenzimidazole phosphoribosyltransferase: Desmer_1443.
Step 7: N1-(5-Phospho-alpha-D-ribosyl)-5,6-dimethylbenzimidazole => alpha-Ribazole. Reaction R04594. No gene is listed for this step.
Step 8: Adenosine-GDP-cobinamide + alpha-Ribazole => Cobamide coenzyme. Cobamide coenzyme + GMP <=> Adenosine-GDP-cobinamide + alpha-Ribazole (R05223, EC 2.7.8.26). Catalysed by adenosylcobinamide-GDP ribazoletransferase: Desmer_1441.

## Reaction sequence 10 (genes listed for only part of it)
Step 1: GTP => 2,5-Diamino-6-(5-phospho-D-ribosylamino)pyrimidin-4(3H)-one. GTP + 4 H2O <=> Formate + 2,5-Diamino-6-(5-phospho-D-ribosylamino)pyrimidin-4(3H)-one + 2 Orthophosphate (R00425, EC 3.5.4.25). Catalysed by 3,4-dihydroxy 2-butanone 4-phosphate synthase / GTP cyclohydrolase II: Desmer_2543.
Step 2: 2,5-Diamino-6-(5-phospho-D-ribosylamino)pyrimidin-4(3H)-one => 5-Amino-6-(5'-phosphoribosylamino)uracil. 2,5-Diamino-6-(5-phospho-D-ribosylamino)pyrimidin-4(3H)-one + H2O <=> 5-Amino-6-(5'-phosphoribosylamino)uracil + Ammonia (R03459, EC 3.5.4.26). Catalysed by diaminohydroxyphosphoribosylaminopyrimidine deaminase / 5-amino-6-(5-phosphoribosylamino)uracil reductase: Desmer_2541.
Step 3: 5-Amino-6-(5'-phosphoribosylamino)uracil => 5-Amino-6-(5'-phospho-D-ribitylamino)uracil. 5-Amino-6-(5'-phospho-D-ribitylamino)uracil + NADP+ <=> 5-Amino-6-(5'-phosphoribosylamino)uracil + NADPH + H+ (R03458, EC 1.1.1.193). Catalysed by diaminohydroxyphosphoribosylaminopyrimidine deaminase / 5-amino-6-(5-phosphoribosylamino)uracil reductase: Desmer_2541.
Step 4: 5-Amino-6-(5'-phospho-D-ribitylamino)uracil => 5-Amino-6-(1-D-ribitylamino)uracil. Reaction R07280. No gene is listed for this step.
Step 5: New starting compound: D-Ribulose 5-phosphate => L-3,4-Dihydroxybutan-2-one 4-phosphate. D-Ribulose 5-phosphate <=> L-3,4-Dihydroxybutan-2-one 4-phosphate + Formate (R07281, EC 4.1.99.12). Catalysed by 3,4-dihydroxy 2-butanone 4-phosphate synthase / GTP cyclohydrolase II: Desmer_2543.
Step 6: 5-Amino-6-(1-D-ribitylamino)uracil + L-3,4-Dihydroxybutan-2-one 4-phosphate => 6,7-Dimethyl-8-(D-ribityl)lumazine. 5-Amino-6-(1-D-ribitylamino)uracil + L-3,4-Dihydroxybutan-2-one 4-phosphate <=> 6,7-Dimethyl-8-(D-ribityl)lumazine + 2 H2O + Orthophosphate (R04457, EC 2.5.1.78). Catalysed by 6,7-dimethyl-8-ribityllumazine synthase: Desmer_2544.
Step 7: 6,7-Dimethyl-8-(D-ribityl)lumazine => Riboflavin. 2 6,7-Dimethyl-8-(D-ribityl)lumazine <=> Riboflavin + 5-Amino-6-(1-D-ribitylamino)uracil (R00066, EC 2.5.1.9). Catalysed by riboflavin synthase: Desmer_2542.
Step 8: Riboflavin => FMN. ATP + Riboflavin <=> ADP + FMN (R00549, EC 2.7.1.26). Catalysed by riboflavin kinase / FMN adenylyltransferase: Desmer_3664.
Step 9: FMN => FAD. ATP + FMN <=> Diphosphate + FAD (R00161, EC 2.7.7.2). Catalysed by riboflavin kinase / FMN adenylyltransferase: Desmer_3664.

## Reaction sequence 11 (genes listed for only part of it)
Step 1: L-Glutamate => L-Glutamyl-tRNA(Glu). tRNA(Glu) + L-Glutamate + ATP <=> L-Glutamyl-tRNA(Glu) + Diphosphate + AMP (R05578, EC 6.1.1.24). Catalysed by nondiscriminating glutamyl-tRNA synthetase: Desmer_0222.
Step 2: L-Glutamyl-tRNA(Glu) => (S)-4-Amino-5-oxopentanoate. L-Glutamyl-tRNA(Glu) + NADPH + H+ <=> (S)-4-Amino-5-oxopentanoate + tRNA(Glu) + NADP+ (R04109, EC 1.2.1.70). Catalysed by glutamyl-tRNA reductase: Desmer_1207.
Step 3: (S)-4-Amino-5-oxopentanoate => 5-Aminolevulinate. 5-Aminolevulinate <=> (S)-4-Amino-5-oxopentanoate (R02272, EC 5.4.3.8). Catalysed by glutamate-1-semialdehyde 2,1-aminomutase: Desmer_1214.
Step 4: 5-Aminolevulinate => Porphobilinogen. 2 5-Aminolevulinate <=> Porphobilinogen + 2 H2O (R00036, EC 4.2.1.24). Catalysed by porphobilinogen synthase: Desmer_1211.
Step 5: Porphobilinogen => Hydroxymethylbilane. 4 Porphobilinogen + H2O <=> Hydroxymethylbilane + 4 Ammonia (R00084, EC 2.5.1.61). Catalysed by hydroxymethylbilane synthase: Desmer_1208.
Step 6: Hydroxymethylbilane => Uroporphyrinogen III. Hydroxymethylbilane <=> Uroporphyrinogen III + H2O (R03165, EC 4.2.1.75). Catalysed by uroporphyrinogen III methyltransferase / synthase: Desmer_1209.
Step 7: Uroporphyrinogen III => Coproporphyrinogen III. Uroporphyrinogen III <=> Coproporphyrinogen III + 4 CO2 (R03197, EC 4.1.1.37). Catalysed by uroporphyrinogen decarboxylase: Desmer_0824, Desmer_2999, Desmer_3298, Desmer_3470.
Step 8: Coproporphyrinogen III => Protoporphyrinogen IX. Reaction R03220 or R06895. No gene is listed for this step.
Step 9: Protoporphyrinogen IX => Protoporphyrin. Protoporphyrinogen IX + 3 Quinone <=> Protoporphyrin + 3 Hydroquinone (R09489, EC 1.3.5.3). Catalysed by menaquinone-dependent protoporphyrinogen oxidase: Desmer_2872.
Step 10: Protoporphyrin => Heme. Reaction R00310. No gene is listed for this step.

## Reaction sequence 12 (genes listed for only part of it)
Step 1: Uroporphyrinogen III => Precorrin 2. Reaction R03194 (Desmer_1209), as in step 1 of reaction sequence 8.
Step 2: Precorrin 2 => Precorrin 3A. S-Adenosyl-L-methionine + Precorrin 2 <=> S-Adenosyl-L-homocysteine + Precorrin 3A + H+ (R03948, EC 2.1.1.130). Catalysed by precorrin-2/cobalt-factor-2 C20-methyltransferase: Desmer_2189.
Step 3: Precorrin 3A => Precorrin 3B. Reaction R05217. No gene is listed for this step.
Step 4: Precorrin 3B => Precorrin 4. S-Adenosyl-L-methionine + Precorrin 3B <=> S-Adenosyl-L-homocysteine + Precorrin 4 (R05180, EC 2.1.1.131). Catalysed by precorrin-3B C17-methyltransferase / cobalt-factor III methyltransferase: Desmer_2192.
Step 5: Precorrin 4 => Precorrin 5. S-Adenosyl-L-methionine + Precorrin 4 <=> S-Adenosyl-L-homocysteine + Precorrin 5 (R05181, EC 2.1.1.133). Catalysed by precorrin-4/cobalt-precorrin-4 C11-methyltransferase: Desmer_2190.
Step 6: Precorrin 5 => Precorrin 6X. Reaction R05219. No gene is listed for this step.
Step 7: Precorrin 6X => Precorrin 6Y. Precorrin 6Y + NADP+ <=> Precorrin 6X + NADPH + H+ (R05150, EC 1.3.1.54). Catalysed by precorrin-6A/cobalt-precorrin-6A reductase: Desmer_0508, Desmer_2193, Desmer_3643.
Step 8: Precorrin 6Y => Precorrin 8X. 2 S-Adenosyl-L-methionine + Precorrin 6Y <=> 2 S-Adenosyl-L-homocysteine + Precorrin 8X + CO2 (R05149, EC 2.1.1.132). Catalysed by precorrin-6B C5,15-methyltransferase / cobalt-precorrin-6B C5,C15-methyltransferase: Desmer_2188.
Step 9: Precorrin 8X <=> Hydrogenobyrinate (R05177, EC 5.4.99.61). Catalysed by precorrin-8X/cobalt-precorrin-8 methylmutase: Desmer_2195.
Step 10: Hydrogenobyrinate => Hydrogenobyrinate a,c diamide. Hydrogenobyrinate + 2 L-Glutamine + 2 ATP + 2 H2O <=> Hydrogenobyrinate a,c diamide + 2 Orthophosphate + 2 L-Glutamate + 2 ADP (R05224, EC 6.3.5.9). Catalysed by cobyrinic acid a,c-diamide synthase: Desmer_2198, Desmer_2564.
Step 11: Hydrogenobyrinate a,c diamide => Cob(II)yrinate a,c diamide. Reaction R05227. No gene is listed for this step.

## Reaction sequence 13
Step 1: L-Glutamine => Carbamoyl phosphate. 2 ATP + L-Glutamine + HCO3- + H2O <=> 2 ADP + Orthophosphate + L-Glutamate + Carbamoyl phosphate (R00575, EC 6.3.5.5). Catalysed by carbamoyl-phosphate synthase large subunit: Desmer_0291, Desmer_3811; carbamoyl-phosphate synthase small subunit: Desmer_0290, Desmer_3812.
Step 2: Carbamoyl phosphate => N-Carbamoyl-L-aspartate. Carbamoyl phosphate + L-Aspartate <=> Orthophosphate + N-Carbamoyl-L-aspartate (R01397, EC 2.1.3.2). Catalysed by aspartate carbamoyltransferase catalytic subunit: Desmer_3814.
Step 3: N-Carbamoyl-L-aspartate => (S)-Dihydroorotate. (S)-Dihydroorotate + H2O <=> N-Carbamoyl-L-aspartate (R01993, EC 3.5.2.3). Catalysed by dihydroorotase: Desmer_3813.
Step 4: (S)-Dihydroorotate => Orotate. (S)-Dihydroorotate + NAD+ <=> Orotate + H+ + NADH (R01869, EC 1.3.1.14). Catalysed by dihydroorotate dehydrogenase electron transfer subunit: Desmer_3810; dihydroorotate dehydrogenase (NAD+) catalytic subunit: Desmer_3809.
Step 5: Orotate + 5-Phospho-alpha-D-ribose 1-diphosphate => Orotidine 5'-phosphate. Orotidine 5'-phosphate + Diphosphate <=> Orotate + 5-Phospho-alpha-D-ribose 1-diphosphate (R01870, EC 2.4.2.10). Catalysed by orotate phosphoribosyltransferase: Desmer_3807.
Step 6: Orotidine 5'-phosphate => UMP. Orotidine 5'-phosphate <=> UMP + CO2 (R00965, EC 4.1.1.23). Catalysed by orotidine-5'-phosphate decarboxylase: Desmer_3808.

## Reaction sequence 14 (genes listed for only part of it)
Step 1: Malonyl-[acyl-carrier protein] => Malonyl-[acp] methyl ester. Reaction R09543. No gene is listed for this step.
Step 2: Malonyl-[acp] methyl ester => 3-Ketoglutaryl-[acp] methyl ester. Malonyl-[acp] methyl ester + Malonyl-[acyl-carrier protein] <=> 3-Ketoglutaryl-[acp] methyl ester + CO2 + Acyl-carrier protein (R10115, EC 2.3.1.179). Catalysed by 3-oxoacyl-[acyl-carrier-protein] synthase II: Desmer_2114, Desmer_3742.
Step 3: 3-Ketoglutaryl-[acp] methyl ester => 3-Hydroxyglutaryl-[acp] methyl ester. 3-Ketoglutaryl-[acp] methyl ester + NADPH + H+ <=> 3-Hydroxyglutaryl-[acp] methyl ester + NADP+ (R10116, EC 1.1.1.100). Catalysed by 3-oxoacyl-[acyl-carrier protein] reductase: Desmer_0567, Desmer_1773, Desmer_1918, Desmer_3745, Desmer_4114.
Step 4: 3-Hydroxyglutaryl-[acp] methyl ester => Enoylglutaryl-[acp] methyl ester. 3-Hydroxyglutaryl-[acp] methyl ester <=> Enoylglutaryl-[acp] methyl ester + H2O (R10117, EC 4.2.1.59). Catalysed by 3-hydroxyacyl-[acyl-carrier-protein] dehydratase: Desmer_4544.
Step 5: Enoylglutaryl-[acp] methyl ester => Glutaryl-[acp] methyl ester. Reaction R10118. No gene is listed for this step.
Step 6: Glutaryl-[acp] methyl ester => 3-Ketopimeloyl-[acp] methyl ester. Glutaryl-[acp] methyl ester + Malonyl-[acyl-carrier protein] <=> 3-Ketopimeloyl-[acp] methyl ester + CO2 + Acyl-carrier protein (R10119, EC 2.3.1.179). Catalysed by 3-oxoacyl-[acyl-carrier-protein] synthase II: Desmer_2114, Desmer_3742.
Step 7: 3-Ketopimeloyl-[acp] methyl ester => 3-Hydroxypimeloyl-[acp] methyl ester. 3-Ketopimeloyl-[acp] methyl ester + NADPH + H+ <=> 3-Hydroxypimeloyl-[acp] methyl ester + NADP+ (R10120, EC 1.1.1.100). Catalysed by 3-oxoacyl-[acyl-carrier protein] reductase: Desmer_0567, Desmer_1773, Desmer_1918, Desmer_3745, Desmer_4114.
Step 8: 3-Hydroxypimeloyl-[acp] methyl ester => Enoylpimeloyl-[acp] methyl ester. 3-Hydroxypimeloyl-[acp] methyl ester <=> Enoylpimeloyl-[acp] methyl ester + H2O (R10121, EC 4.2.1.59). Catalysed by 3-hydroxyacyl-[acyl-carrier-protein] dehydratase: Desmer_4544.
Step 9: Enoylpimeloyl-[acp] methyl ester => Pimeloyl-[acyl-carrier protein] methyl ester. Reaction R10122. No gene is listed for this step.
Step 10: Pimeloyl-[acyl-carrier protein] methyl ester => Pimeloyl-[acyl-carrier protein]. Reaction R09725. No gene is listed for this step.

## Reaction sequence 15 (genes listed for only part of it)
Step 1: Sulfur-carrier protein => Adenylyl-[sulfur-carrier protein]. Reaction R07459. No gene is listed for this step.
Step 2: Adenylyl-[sulfur-carrier protein] => Thiocarboxy-[sulfur-carrier protein]. Reaction R07461. No gene is listed for this step.
Step 3: New starting compound: L-Tyrosine => Iminoglycine. L-Tyrosine + S-Adenosyl-L-methionine + Reduced acceptor <=> Iminoglycine + 4-Cresol + 5'-Deoxyadenosine + L-Methionine + Acceptor (R10246, EC 4.1.99.19). Catalysed by 2-iminoacetate synthase: Desmer_2936.
Step 4: 1-Deoxy-D-xylulose 5-phosphate + Iminoglycine + Thiocarboxy-[sulfur-carrier protein] => 2-[(2R,5Z)-2-Carboxy-4-methylthiazol-5(2H)-ylidene]ethyl phosphate. Reaction R10247. No gene is listed for this step.
Step 5: 2-[(2R,5Z)-2-Carboxy-4-methylthiazol-5(2H)-ylidene]ethyl phosphate => 2-(2-Carboxy-4-methylthiazol-5-yl)ethyl phosphate. Reaction R09977. No gene is listed for this step.
Step 6: New starting compound: Aminoimidazole ribotide => 4-Amino-2-methyl-5-(phosphooxymethyl)pyrimidine. Aminoimidazole ribotide + S-Adenosyl-L-methionine <=> 4-Amino-2-methyl-5-(phosphooxymethyl)pyrimidine + 5'-Deoxyadenosine + L-Methionine + Formate + CO (R03472, EC 4.1.99.17). Catalysed by phosphomethylpyrimidine synthase: Desmer_1805.
Step 7: 4-Amino-2-methyl-5-(phosphooxymethyl)pyrimidine => 4-Amino-5-hydroxymethyl-2-methylpyrimidine diphosphate. ATP + 4-Amino-2-methyl-5-(phosphooxymethyl)pyrimidine <=> ADP + 4-Amino-5-hydroxymethyl-2-methylpyrimidine diphosphate (R04509, EC 2.7.4.7). Catalysed by hydroxymethylpyrimidine/phosphomethylpyrimidine kinase: Desmer_1768.
Step 8: 4-Amino-5-hydroxymethyl-2-methylpyrimidine diphosphate + 2-(2-Carboxy-4-methylthiazol-5-yl)ethyl phosphate => Thiamin monophosphate. 4-Amino-5-hydroxymethyl-2-methylpyrimidine diphosphate + 2-(2-Carboxy-4-methylthiazol-5-yl)ethyl phosphate <=> Thiamin monophosphate + Diphosphate + CO2 (R10712, EC 2.5.1.3). Catalysed by thiamine-phosphate pyrophosphorylase: Desmer_1771.
Step 9: Thiamin monophosphate => Thiamin diphosphate. ATP + Thiamin monophosphate <=> ADP + Thiamin diphosphate (R00617, EC 2.7.4.16). Catalysed by thiamine-monophosphate kinase: Desmer_2113.

## Reaction sequence 16 (genes listed for only part of it)
Step 1: Chorismate => 3-[(1-Carboxyvinyl)oxy]benzoate. Chorismate <=> 3-[(1-Carboxyvinyl)oxy]benzoate + H2O (R10666, EC 4.2.1.151). Catalysed by chorismate dehydratase: Desmer_2681.
Step 2: 3-[(1-Carboxyvinyl)oxy]benzoate => 6-Amino-6-deoxyfutalosine. S-Adenosyl-L-methionine + 3-[(1-Carboxyvinyl)oxy]benzoate + H2O <=> 6-Amino-6-deoxyfutalosine + L-Methionine + HCO3- (R10667, EC 2.5.1.120). Catalysed by aminodeoxyfutalosine synthase: Desmer_1198, Desmer_2662.
Step 3: 6-Amino-6-deoxyfutalosine => Futalosine. Reaction R10695. No gene is listed for this step.
Step 4: Futalosine => Dehypoxanthine futalosine. Futalosine + H2O <=> Dehypoxanthine futalosine + Hypoxanthine (R08587, EC 3.2.2.26). Catalysed by futalosine hydrolase: Desmer_0821.
Step 5: Dehypoxanthine futalosine => Cyclic dehypoxanthine futalosine. Dehypoxanthine futalosine + S-Adenosyl-L-methionine <=> Cyclic dehypoxanthine futalosine + 5'-Deoxyadenosine + L-Methionine (R08588, EC 1.21.98.1). Catalysed by cyclic dehypoxanthinyl futalosine synthase: Desmer_1199.
Step 6: Cyclic dehypoxanthine futalosine => 1,4-Dihydroxy-6-naphthoate. Cyclic dehypoxanthine futalosine <=> 1,4-Dihydroxy-6-naphthoate + Glycerone (R08589, EC 4.1.99.29). Catalysed by 5,8-dihydroxy-2-naphthoate synthase: Desmer_0822.

## Reaction sequence 17 (genes listed for only part of it)
Step 1: GTP => (8S)-3',8-Cyclo-7,8-dihydroguanosine 5'-triphosphate. GTP + S-Adenosyl-L-methionine + Reduced acceptor <=> (8S)-3',8-Cyclo-7,8-dihydroguanosine 5'-triphosphate + 5'-Deoxyadenosine + L-Methionine + Acceptor (R09394, EC 4.1.99.22). Catalysed by GTP 3',8-cyclase: Desmer_0718.
Step 2: (8S)-3',8-Cyclo-7,8-dihydroguanosine 5'-triphosphate => Precursor Z. (8S)-3',8-Cyclo-7,8-dihydroguanosine 5'-triphosphate + H2O <=> Precursor Z + Diphosphate (R11372, EC 4.6.1.17). Catalysed by cyclic pyranopterin monophosphate synthase: Desmer_0719.
Step 3: Precursor Z => Molybdopterin. Reaction R09395. No gene is listed for this step.
Step 4: Molybdopterin => Adenylated molybdopterin. ATP + Molybdopterin <=> Diphosphate + Adenylated molybdopterin (R09726, EC 2.7.7.75). Catalysed by molybdopterin adenylyltransferase: Desmer_0721.
Step 5: Adenylated molybdopterin => Molybdoenzyme molybdenum cofactor. Adenylated molybdopterin + Molybdate <=> Molybdoenzyme molybdenum cofactor + AMP + H2O (R09735, EC 2.10.1.1). Catalysed by molybdopterin molybdotransferase: Desmer_1185, Desmer_1186, Desmer_3878.

## Further reactions
* 1,4-Dihydroxy-2-naphthoyl-CoA => 1,4-Dihydroxy-2-naphthoate. 1,4-Dihydroxy-2-naphthoyl-CoA + H2O <=> 1,4-Dihydroxy-2-naphthoate + CoA (R07262, EC 3.1.2.28). Catalysed by 1,4-dihydroxy-2-naphthoyl-CoA hydrolase: Desmer_1721.
* Demethylmenaquinol => Menaquinol. Demethylmenaquinol + S-Adenosyl-L-methionine <=> Menaquinol + S-Adenosyl-L-homocysteine (R09736, EC 2.1.1.163). Catalysed by demethylmenaquinone methyltransferase / 2-methoxy-6-polyprenyl-1,4-benzoquinol methylase: Desmer_2694.
* 4-Hydroxybenzoate + all-trans-Polyprenyl diphosphate => 4-Hydroxy-3-polyprenylbenzoate. all-trans-Polyprenyl diphosphate + 4-Hydroxybenzoate <=> 4-Hydroxy-3-polyprenylbenzoate + Diphosphate (R05000, EC 2.5.1.39). Catalysed by 4-hydroxybenzoate polyprenyltransferase: Desmer_1197.
* 2-Methoxy-6-all-trans-polyprenyl-1,4-benzoquinol => 5-Methoxy-2-methyl-3-(all-trans-polyprenyl)benzene-1,4-diol. S-Adenosyl-L-methionine + 2-Methoxy-6-all-trans-polyprenyl-1,4-benzoquinol <=> S-Adenosyl-L-homocysteine + 5-Methoxy-2-methyl-3-(all-trans-polyprenyl)benzene-1,4-diol (R09737, EC 2.1.1.201). Catalysed by demethylmenaquinone methyltransferase / 2-methoxy-6-polyprenyl-1,4-benzoquinol methylase: Desmer_2694.
* 7,8-Dihydroneopterin => 6-(Hydroxymethyl)-7,8-dihydropterin. 7,8-Dihydroneopterin <=> Glycolaldehyde + 6-(Hydroxymethyl)-7,8-dihydropterin (R03504, EC 4.1.2.25). Catalysed by 7,8-dihydroneopterin aldolase/epimerase/oxygenase: Desmer_0081.
* 6-(Hydroxymethyl)-7,8-dihydropterin => Dihydropteroate. 6-(Hydroxymethyl)-7,8-dihydropterin + 4-Aminobenzoate <=> Dihydropteroate + H2O (R03066, EC 2.5.1.15). Catalysed by dihydropteroate synthase: Desmer_0080.
* 6-Hydroxymethyl-7,8-dihydropterin diphosphate => Dihydropteroate. 6-Hydroxymethyl-7,8-dihydropterin diphosphate + 4-Aminobenzoate <=> Diphosphate + Dihydropteroate (R03067, EC 2.5.1.15). Catalysed by dihydropteroate synthase: Desmer_0080.
* Dihydropteroate => Dihydrofolate. ATP + Dihydropteroate + L-Glutamate <=> ADP + Orthophosphate + Dihydrofolate (R02237, EC 6.3.2.12, 6.3.2.17). Catalysed by dihydrofolate synthase / folylpolyglutamate synthase: Desmer_4204.
* D-Glucose 1-phosphate => UDP-glucose. UTP + D-Glucose 1-phosphate <=> Diphosphate + UDP-glucose (R00289, EC 2.7.7.9). Catalysed by UTP--glucose-1-phosphate uridylyltransferase: Desmer_4344.
* 2-Oxo-3-hydroxy-4-phosphobutanoate <=> O-Phospho-4-hydroxy-L-threonine. O-Phospho-4-hydroxy-L-threonine + 2-Oxoglutarate <=> 2-Oxo-3-hydroxy-4-phosphobutanoate + L-Glutamate (R05085, EC 2.6.1.52). Catalysed by phosphoserine aminotransferase: Desmer_0888.
* Thiamine => Thiamin diphosphate. ATP + Thiamine <=> AMP + Thiamin diphosphate (R00619, EC 2.7.6.2). Catalysed by thiamine pyrophosphokinase: Desmer_3767.
* Dethiobiotin => Biotin. Dethiobiotin + Sulfur donor + 2 S-Adenosyl-L-methionine + 2 e- + 2 H+ <=> Biotin + 2 L-Methionine + 2 5'-Deoxyadenosine (R01078, EC 2.8.1.6). Catalysed by biotin synthase: Desmer_0499, Desmer_2937.
* (2R)-O-Phospho-3-sulfolactate => (2R)-3-Sulfolactate. (2R)-O-Phospho-3-sulfolactate + H2O <=> (2R)-3-Sulfolactate + Orthophosphate (R05789, EC 3.1.3.71). Catalysed by 2-phosphosulfolactate phosphatase: Desmer_3821.
* D-Ribose 5-phosphate + D-Glyceraldehyde 3-phosphate + L-Glutamine => Pyridoxal phosphate. D-Ribose 5-phosphate + D-Glyceraldehyde 3-phosphate + L-Glutamine <=> Pyridoxal phosphate + L-Glutamate + 3 H2O + Orthophosphate (R10089, EC 4.3.3.6). Catalysed by pyridoxal 5'-phosphate synthase pdxS subunit: Desmer_0008; pyridoxal 5'-phosphate synthase pdxT subunit: Desmer_0009.
* Chorismate => 4-Amino-4-deoxychorismate. Chorismate + L-Glutamine <=> 4-Amino-4-deoxychorismate + L-Glutamate (R01716, EC 2.6.1.85). Catalysed by para-aminobenzoate synthetase: Desmer_2653.
* Phylloquinone => Phylloquinol. Phylloquinone + NADH + H+ <=> Phylloquinol + NAD+ (R03816, EC 1.6.5.2). Catalysed by NAD(P)H dehydrogenase (quinone): Desmer_2927; NAD(P)H dehydrogenase (quinone): Desmer_1946.
* GTP => 7,8-Dihydroneopterin 3'-triphosphate. GTP + H2O <=> 7,8-Dihydroneopterin 3'-triphosphate + Formate (R00424, EC 3.5.4.16). Catalysed by GTP cyclohydrolase IA: Desmer_2603.
* 7,8-Dihydroneopterin 3'-triphosphate => 6-Pyruvoyltetrahydropterin. 7,8-Dihydroneopterin 3'-triphosphate <=> 6-Pyruvoyltetrahydropterin + Triphosphate (R04286, EC 4.2.3.12). Catalysed by 6-pyruvoyltetrahydropterin/6-carboxytetrahydropterin synthase: Desmer_2605.
* 4-Methyl-5-(2-phosphooxyethyl)thiazole + 4-Amino-5-hydroxymethyl-2-methylpyrimidine diphosphate => Thiamin monophosphate. 4-Amino-5-hydroxymethyl-2-methylpyrimidine diphosphate + 4-Methyl-5-(2-phosphooxyethyl)thiazole <=> Diphosphate + Thiamin monophosphate (R03223, EC 2.5.1.3). Catalysed by thiamine-phosphate pyrophosphorylase: Desmer_1771.
* Menaquinone => Menaquinol. Menaquinone + H+ + NADH <=> Menaquinol + NAD+ (R02964, EC 1.6.5.2). Catalysed by NAD(P)H dehydrogenase (quinone): Desmer_2927; NAD(P)H dehydrogenase (quinone): Desmer_1946.
* NAD+ => NADP+. ATP + NAD+ <=> ADP + NADP+ (R00104, EC 2.7.1.23). Catalysed by NAD+ kinase: Desmer_1038.
* 6-Hydroxymethyl-7,8-dihydropterin diphosphate => N-[(7,8-Dihydropterin-6-yl)methyl]-4-(beta-D-ribofuranosyl)aniline 5'-phosphate. 6-Hydroxymethyl-7,8-dihydropterin diphosphate + 4-(beta-D-Ribofuranosyl)aniline 5'-phosphate <=> N-[(7,8-Dihydropterin-6-yl)methyl]-4-(beta-D-ribofuranosyl)aniline 5'-phosphate + Diphosphate (R10339, EC 2.5.1.105). Catalysed by 7,8-dihydropterin-6-yl-methyl-4-(beta-D-ribofuranosyl)aminobenzene 5'-phosphate synthase: Desmer_1781.
* Tetrahydrofolate <=> THF-L-glutamate. ATP + Tetrahydrofolate + L-Glutamate <=> ADP + Orthophosphate + THF-L-glutamate (R00942, EC 6.3.2.17). Catalysed by dihydrofolate synthase / folylpolyglutamate synthase: Desmer_4204.
* 4-Amino-5-hydroxymethyl-2-methylpyrimidine => 4-Amino-2-methyl-5-(phosphooxymethyl)pyrimidine. ATP + 4-Amino-5-hydroxymethyl-2-methylpyrimidine <=> ADP + 4-Amino-2-methyl-5-(phosphooxymethyl)pyrimidine (R03471, EC 2.7.1.49). Catalysed by hydroxymethylpyrimidine/phosphomethylpyrimidine kinase: Desmer_1768.
* 5-(2-Hydroxyethyl)-4-methylthiazole => 4-Methyl-5-(2-phosphooxyethyl)thiazole. ATP + 5-(2-Hydroxyethyl)-4-methylthiazole <=> ADP + 4-Methyl-5-(2-phosphooxyethyl)thiazole (R04448, EC 2.7.1.50). Catalysed by hydroxyethylthiazole kinase: Desmer_1770, Desmer_1804.
* Enzyme N6-(dihydrolipoyl)lysine <=> Enzyme N6-(lipoyl)lysine. Enzyme N6-(dihydrolipoyl)lysine + NAD+ <=> Enzyme N6-(lipoyl)lysine + NADH + H+ (R07618, EC 1.8.1.4). Catalysed by dihydrolipoyl dehydrogenase: Desmer_1926, Desmer_3859.
* Pyridoxal <=> Pyridoxal phosphate. ATP + Pyridoxal <=> ADP + Pyridoxal phosphate (R00174, EC 2.7.1.35). Catalysed by pyridoxine kinase: Desmer_3605.
* L-Methionine => S-Adenosyl-L-methionine. Orthophosphate + Diphosphate + S-Adenosyl-L-methionine <=> ATP + L-Methionine + H2O (R00177, EC 2.5.1.6). Catalysed by S-adenosylmethionine synthetase: Desmer_3789.
* Nicotinate => Nicotinate D-ribonucleotide. Nicotinate D-ribonucleotide + Diphosphate + ADP + Orthophosphate <=> Nicotinate + 5-Phospho-alpha-D-ribose 1-diphosphate + ATP + H2O + H+ (R01724, EC 6.3.4.21). Catalysed by nicotinate phosphoribosyltransferase: Desmer_0298, Desmer_2367.
* Cob(I)alamin => Cobamide coenzyme. ATP + Cob(I)alamin <=> Triphosphate + Cobamide coenzyme (R01492, EC 2.5.1.17). Catalysed by cob(I)alamin adenosyltransferase: Desmer_0441, Desmer_2630.
* Pyridoxine <=> Pyridoxine phosphate. ATP + Pyridoxine <=> ADP + Pyridoxine phosphate (R01909, EC 2.7.1.35). Catalysed by pyridoxine kinase: Desmer_3605.
* L-Cysteine => [Enzyme]-S-sulfanylcysteine. [Enzyme]-cysteine + L-Cysteine <=> [Enzyme]-S-sulfanylcysteine + L-Alanine (R07460, EC 2.8.1.7). Catalysed by cysteine desulfurase: Desmer_0955.
* Octanoic acid => [Lipoyl-carrier protein E2]-N6-octanoyl-L-lysine. ATP + Octanoic acid + Lipoyl-carrier protein E2 <=> [Lipoyl-carrier protein E2]-N6-octanoyl-L-lysine + AMP + Diphosphate (R12429, EC 6.3.1.20). Catalysed by lipoate---protein ligase: Desmer_1647.
* THF-polyglutamate <=> THF-polyglutamate. ATP + THF-polyglutamate(n) + L-Glutamate <=> ADP + Orthophosphate + THF-polyglutamate(n+1) (R04241, EC 6.3.2.17). Catalysed by dihydrofolate synthase / folylpolyglutamate synthase: Desmer_4204.

## Other genes on the map
* Desmer_0082: 2-amino-4-hydroxy-6-hydroxymethyldihydropteridine pyrophosphokinase [K00950; EC 2.7.6.3]

The pathway described above: Biosynthesis of cofactors - Desulfosporosinus meridiei
KEGG pathway dmi01240
Class: Pathway map

## Modules complete in this genome
* Adenine ribonucleotide biosynthesis, IMP => ADP,ATP (M00049)
* Pyrimidine ribonucleotide biosynthesis, UMP => UDP/UTP,CDP/CTP (M00052)
* C1-unit interconversion, prokaryotes (M00140)
* NAD biosynthesis, aspartate => quinolinate => NAD (M00115)
* Pantothenate biosynthesis, valine/L-aspartate => pantothenate (M00119)
* Coenzyme A biosynthesis, pantothenate => CoA (M00120)
* Heme biosynthesis, archaea, siroheme => heme (M00847)
* Pyridoxal phosphate biosynthesis, R5P + glyceraldehyde-3P + glutamine => pyridoxal-P (M00916)
